One subsystem of AGORA2 Staphylococcus aureus M0528, a genome-scale metabolic model of Staphylococcus aureus M0528, version 2.01: 8 reactions and 8 genes.

reaction | equation | compartment | EC | gene rule | PMID
L-alanine dehydrogenase | L-alanine + H2O + NAD+ => H+ + NADH + Ammonium + Pyruvate | cytosol | 1.4.1.1 | 1158682.3.1370.peg or 1158682.3.1725.peg | -
Alanine Racemase | L-alanine <=> D-alanine | cytosol | 5.1.1.1 | 1158682.3.2073.peg | -
D-alanine--D-alanine ligase (EC 6.3.2.4) | 2 D-alanine + ATP => ADP + D-Alanyl-D-alanine + H+ + phosphate | cytosol | 6.3.2.4 | - | -
Argininosuccinate Lyase | N(omega)-(L-Arginino)succinate <=> L-arginine + Fumarate | cytosol | 4.3.2.1 | 1158682.3.1922_25.peg or 1158682.3.842_26.peg | -
Argininosuccinate Synthase | L-aspartate + ATP + L-citrulline => AMP + N(omega)-(L-Arginino)succinate + H+ + Diphosphate | cytosol | 6.3.4.5 | 1158682.3.843_23.peg | -
Asparagine Synthase (Glutamine-Hydrolysing) | L-aspartate + ATP + L-glutamine + H2O => AMP + L-asparagine + L-glutamate + H+ + Diphosphate | cytosol | 6.3.5.4 | - | -
L-Asparagine Amidohydrolase / Cyanoamino Acid Metabolism / Nitrogen Metabolism Ec:3.5.1.1 Ec:3.5.1.38 | L-asparagine + H2O => L-aspartate + Ammonium | cytosol | 3.5.1.38 | 1158682.3.1409_15.peg | -
Aspartate Transaminase | 2-Oxoglutarate + L-aspartate <=> L-glutamate + Oxaloacetate | cytosol | 2.6.1.1 | 1158682.3.1951.peg | -

Genes: 1158682.3.1370.peg, 1158682.3.1725.peg, 1158682.3.2073.peg, 1158682.3.1922_25.peg, 1158682.3.842_26.peg, 1158682.3.843_23.peg, 1158682.3.1951.peg, 1158682.3.1409_15.peg

Subsystem: Alanine and aspartate metabolism